# Cardiolipin Biosynthesis CL(i-14:0/a-13:0/i-24:0/i-16:0)[rac] (SMP0410022)

Organism: Mus musculus
Category: Metabolite Pathway / Metabolic

## Description
Cardiolipin (CL) is an important component of the inner mitochondrial membrane where it constitutes about 20% of the total lipid composition. It is essential for the optimal function of numerous enzymes that are involved in mitochondrial energy metabolism (Wikipedia). Cardiolipin biosynthesis occurs mainly in the mitochondria, but there also exists an alternative synthesis route for CDP-diacylglycerol that takes place in the endoplasmic reticulum. This second route may supplement this pathway. All membrane-localized enzymes are coloured dark green in the image. First, dihydroxyacetone phosphate (or glycerone phosphate) from glycolysis is used by the cytosolic enzyme glycerol-3-phosphate dehydrogenase [NAD(+)] to synthesize sn-glycerol 3-phosphate. Second, the mitochondrial outer membrane enzyme glycerol-3-phosphate acyltransferase esterifies an acyl-group to the sn-1 position of sn-glycerol 3-phosphate to form 1-acyl-sn-glycerol 3-phosphate (lysophosphatidic acid or LPA). Third, the enzyme 1-acyl-sn-glycerol-3-phosphate acyltransferase converts LPA into phosphatidic acid (PA or 1,2-diacyl-sn-glycerol 3-phosphate) by esterifying an acyl-group to the sn-2 position of the glycerol backbone. PA is then transferred to the inner mitochondrial membrane to continue cardiolipin synthesis. Fourth, magnesium-dependent phosphatidate cytidylyltransferase catalyzes the conversion of PA into CDP-diacylglycerol. Fifth, CDP-diacylglycerol--glycerol-3-phosphate 3-phosphatidyltransferase synthesizes phosphatidylglycerophosphate (PGP). Sixth, phosphatidylglycerophosphatase and protein-tyrosine phosphatase dephosphorylates PGP to form phosphatidylglycerol (PG). Last, cardiolipin synthase catalyzes the synthesis of cardiolipin by transferring a phosphatidyl group from a second CDP-diacylglycerol to PG. It requires a divalent metal cation cofactor.

## References
PMID 3027100, PMID 3755721, PMID 3015943, PMID 1721057, PMID 16682971, PMID 16141072